Phenylpropanoid biosynthesis in Escherichia coli (strain UM146)
Subsystem of Path2Models BMID000000142482, a genome-scale metabolic model of Escherichia coli (strain UM146). It holds 4 reactions and 2 genes.
The model assigns no subsystems; reactions are grouped by the KEGG pathway of their KEGG reaction, so a group may be only a fragment of its pathway. Arrows are two-way because the pipeline did not curate directions.

reaction | equation | compartment | EC | gene rule | PMID
Donor:hydrogen-peroxide oxidoreductase | 4-hydroxycinnamyl alcohol ⇌ p-hydroxyphenyl lignin | intracellular | 1.11.1.21, 1.11.1.7 | UM146_19970 | -
Donor:hydrogen-peroxide oxidoreductase | coniferol ⇌ guaiacyl lignin | intracellular | 1.11.1.21, 1.11.1.7 | UM146_19970 | -
Donor:hydrogen-peroxide oxidoreductase | sinapyl alcohol ⇌ syringal lignin | intracellular | 1.11.1.21, 1.11.1.7 | UM146_19970 | -
beta-D-Glucosyl-2-coumarinate glucohydrolase | H2O + cis-beta-D-glucosyl-2-hydroxycinnamate ⇌ cis-2-coumarate + D-glucopyranose | intracellular | 3.2.1.21 | UM146_06125 | -

Genes: UM146_19970, UM146_06125